One subsystem of pseudomodel (karthik1290/Metrec), a genome-scale metabolic model of Pseudomonas aeruginosa PAO1: 4 reactions and 4 genes.

reaction | equation | compartment | EC | gene rule | PMID
GlcNac-pyrophosphorylundecaprenol synthesis | Undecaprenyl phosphate + UDP-N-acetyl-D-glucosamine -> UMP + N-acetylglucosamine pyrophosphorylundecaprenol | cytoplasm or cytosol | - | wbpL [PA3145] | -
Rha-(a1,3)-GlcNac-pyrophosphorylundecaprenol synthesis | GDP-D-rhamnose + N-acetylglucosamine pyrophosphorylundecaprenol -> UMP + Rha-(alpha1,3)-N-acetylglucosamine pyrophosphorylundecaprenol | cytoplasm or cytosol | - | wbpZ [PA5447] | -
Rha-(a1,3)-Rha-(a1,3)-Rha-(a1,3)-GlcNac-pyrophosphorylundecaprenol synthesis | 2 GDP-D-rhamnose + Rha-(alpha1,3)-N-acetylglucosamine pyrophosphorylundecaprenol -> 2 GMP + Rha-(a1,3)-Rha-(a1,3)-Rha-(a1,3)-N-acetylglucosamine pyrophosphorylundecaprenol | cytoplasm or cytosol | - | wbpY [PA5448] | -
A-band O-antigen synthesis | GDP-D-rhamnose + Rha-(a1,3)-Rha-(a1,3)-Rha-(a1,3)-N-acetylglucosamine pyrophosphorylundecaprenol -> GMP + Rha-(a1,2)-Rha-(a1,3)-Rha-(a1,3)-Rha-(a1,3)-N-acetylglucosamine pyrophosphorylundecaprenol | cytoplasm or cytosol | - | wbpX [PA5449] | -

Genes: wbpL, wbpZ, wbpY, wbpX

Subsystem: Lipopolysaccharide biosynthesis, A-band O-antigen